One subsystem of Path2Models BMID000000142796, a genome-scale metabolic model of Campylobacter jejuni subsp. jejuni NCTC 11168-BN148: 2 reactions and 4 genes.
The model assigns no subsystems; reactions are grouped by the KEGG pathway of their KEGG reaction, so a group may be only a fragment of its pathway. Arrows are two-way because the pipeline did not curate directions.

reaction | equation | compartment | EC | gene rule | PMID
L-tyrosine:2-oxoglutarate aminotransferase | 2-oxoglutarate + L-tyrosine zwitterion ⇌ 3-(4-hydroxyphenyl)pyruvate + L-glutamate | intracellular | 2.6.1.1, 2.6.1.5, 2.6.1.57, 2.6.1.9 | BN148_0762c or BN148_0317 or BN148_1437c | -
Prephenate:NAD+ oxidoreductase(decarboxylating) | prephenate + NAD(+) ⇌ NADH(2-) + CO(2) + 3-(4-hydroxyphenyl)pyruvate | intracellular | 1.3.1.12, 1.3.1.43, 1.3.1.52 | BN148_0130 | -

Genes: BN148_0762c, BN148_0317, BN148_1437c, BN148_0130

Subsystem: Novobiocin biosynthesis